filtered-Reactions.tbl (DriesClose/Validation-PaRMMoSaHN): nitric oxide biosynthesis II (mammals)
Organism: an organism or community that the file does not name
6 reactions and 3 genes.

- 2 O2 + NADPH + 2 N-(omega)-Hydroxyarginine => 2 H2O + H+ + NADP + 2 Citrulline + 2 NO in the cytosol. N-(omega)-Hydroxyarginine,NADPH:oxygen oxidoreductase (EC 1.14.13.39), encoded by MAHDIM_01740.
- ATP + Citrulline + L-Aspartate => PPi + 2 H+ + AMP + L-Argininosuccinate in the cytosol. L-Citrulline:L-aspartate ligase (AMP-forming) (EC 6.3.4.5), encoded by MAHDIM_00955.
- L-Argininosuccinate <=> L-Arginine + Fumarate in the cytosol. 2-(Nomega-L-arginino)succinate arginine-lyase (fumarate-forming) (EC 4.3.2.1), encoded by MAHDIM_00960.
- 3 O2 + NADPH + 2 L-Arginine => 2 H2O + H+ + NADP + 2 Citrulline + 2 NO in the cytosol. L-Arginine,NADPH:oxygen oxidoreductase (nitric-oxide-forming) (EC 1.14.13.39), encoded by MAHDIM_01740.
- H+ + O2 + NADPH + L-Arginine => H2O + NADP + N-(omega)-Hydroxyarginine in the cytosol. L-Arginine,NADPH:oxygen oxidoreductase (N-(omega)-hydroxyarginine-forming) (EC 1.14.13.39), encoded by MAHDIM_01740.
- H+ + 4 O2 + 3 NADPH + 2 L-Arginine => 4 H2O + 3 NADP + 2 Citrulline + 2 NO in the cytosol. L-Arginine,NADPH:oxygen oxidoreductase (nitric-oxide-forming) (EC 1.14.13.39), encoded by MAHDIM_01740.